One subsystem of AGORA2 Pseudomonas aeruginosa MSH 10, a genome-scale metabolic model of Pseudomonas aeruginosa MSH 10, version 2.01: 4 reactions and 15 genes.
Reactions are grouped by the subsystem they have in other AGORA2 strains.

1. 5alpha-cholestan-3-one:NADP+ delta7-oxidoreductase
   5alpha-Cholestan-3-one + Nicotinamide adenine dinucleotide phosphate ⇌ 4-Cholesten-3-one + proton + Nicotinamide adenine dinucleotide phosphate - reduced  (cytoplasm)
   Genes: WP_003113313.1

2. 3alpha,7alpha,24-trihydroxy-5beta-cholestanoyl-CoA oxidoreductase (NAD)
   25(S)-trihydroxycoprostanoyl-CoA + Nicotinamide adenine dinucleotide ⇌ 3a,7a-Dihydroxy-5b-24-oxocholestanoyl-CoA + proton + Nicotinamide adenine dinucleotide - reduced  (cytoplasm)
   Genes: L346_RS15960 or WP_003123194.1 or L346_RS13070 or L346_RS20365 or L346_RS29805 or WP_003100703.1 or L346_RS20920 or WP_016263178.1 or WP_003120403.1 or WP_016263663.1 or L346_RS30825

3. cholesterol ester acylhydrolase
   Water + cholesterol ester ⇌ R total 2 position + cholesterol + proton  (cytoplasm)
   Genes: WP_003082649.1

4. Steryl-Sulfatase, EC 3.1.6.2
   3beta-hydroxyandrost-5-en-17-one 3-sulfate(1-) + Water → 3beta-hydroxyandrost-5-en-17-one + proton + sulfate  (cytoplasm)
   Genes: WP_003120673.1 or L346_RS28730
   KEGG R03404; MetaNetX MNXR104605

Subsystem: Steroid metabolism